One subsystem of SRR9206479.asm1 (Gibbons-Lab/2021_microbiome_course_data), a genome-scale metabolic model of an organism or community that the file does not name: 28 reactions and 28 genes.
The model file names no subsystems; reactions are grouped by the subsystem or pathway that their identifiers have in BiGG, VMH, KEGG or MetaCyc, so a group may be only a fragment of its pathway.

1. Adenylosuccinate synthase, EC 6.3.4.4
   L-Aspartate + GTP + IMP -> N6-(1,2-Dicarboxyethyl)-AMP + GDP + 2 H+ + Phosphate  (cytosol)
   Genes: k141_41_157

2. Adenylsuccinate lyase, EC 4.3.2.2
   N6-(1,2-Dicarboxyethyl)-AMP <-> AMP + Fumarate  (cytosol)
   Genes: k141_58_25

3. Adenylosuccinate lyase, EC 4.3.2.2
   (S)-2-[5-Amino-1-(5-phospho-D-ribosyl)imidazole-4-carboxamido]succinate <-> 5-Amino-1-(5-Phospho-D-ribosyl)imidazole-4-carboxamide + Fumarate  (cytosol)
   Genes: k141_58_25

4. Phosphoribosylaminoimidazolecarboxamide formyltransferase, EC 2.1.2.3
   10-Formyltetrahydrofolate + 5-Amino-1-(5-Phospho-D-ribosyl)imidazole-4-carboxamide <-> 5-Formamido-1-(5-phospho-D-ribosyl)imidazole-4-carboxamide + 5,6,7,8-Tetrahydrofolate  (cytosol)
   Genes: k141_18_20

5. IMP cyclohydrolase, EC 2.1.2.3, 3.5.4.10
   H2O + IMP <-> 5-Formamido-1-(5-phospho-D-ribosyl)imidazole-4-carboxamide  (cytosol)
   Genes: k141_18_20

6. Phosphoribosylglycinamide formyltransferase, EC 2.1.2.2
   10-Formyltetrahydrofolate + N1-(5-Phospho-D-ribosyl)glycinamide <-> N2-Formyl-N1-(5-phospho-D-ribosyl)glycinamide + H+ + 5,6,7,8-Tetrahydrofolate  (cytosol)
   Genes: k141_18_19 or k141_18_21 or k141_47_37

7. Phosphoribosylformylglycinamidine synthase, EC 6.3.5.3
   ATP + N2-Formyl-N1-(5-phospho-D-ribosyl)glycinamide + L-Glutamine + H2O -> ADP + 2-(Formamido)-N1-(5-phospho-D-ribosyl)acetamidine + L-Glutamate + 2 H+ + Phosphate  (cytosol)
   Genes: k141_18_15

8. Phosphoribosylaminoimidazole synthase, EC 6.3.3.1
   ATP + 2-(Formamido)-N1-(5-phospho-D-ribosyl)acetamidine -> ADP + 5-amino-1-(5-phospho-D-ribosyl)imidazole + H+ + Phosphate  (cytosol)
   Genes: k141_18_18 or k141_18_21

9. Phosphoribosylaminoimidazole carboxylase, EC 6.3.4.18
   5-amino-1-(5-phospho-D-ribosyl)imidazole + ATP + Bicarbonate -> 5-phosphoribosyl-5-carboxyaminoimidazole + ADP + H+ + Phosphate  (cytosol)
   Genes: k141_18_13 or k141_18_14

10. Phosphoribosylaminoimidazole carboxylase (mutase rxn), EC 5.4.99.18
   5-amino-1-(5-phospho-D-ribosyl)imidazole-4-carboxylate <-> 5-phosphoribosyl-5-carboxyaminoimidazole  (cytosol)
   Genes: k141_18_13

11. Fumarate dependent DHORD, EC 1.3.98.1
   (S)-Dihydroorotate + Fumarate -> Orotate + Succinate  (cytosol)
   Genes: k141_3_149 or k141_3_173 or k141_3_8

12. Orotate phosphoribosyltransferase, EC 2.4.2.10
   Orotidine 5'-phosphate + Diphosphate <-> Orotate + 5-Phospho-alpha-D-ribose 1-diphosphate  (cytosol)
   Genes: k141_3_4

13. Glutamine phosphoribosyldiphosphate amidotransferase, EC 2.4.2.14
   L-Glutamine + H2O + 5-Phospho-alpha-D-ribose 1-diphosphate -> L-Glutamate + Diphosphate + 5-Phospho-beta-D-ribosylamine  (cytosol)
   Genes: k141_18_17

14. Phosphoribosylglycinamide synthase, EC 6.3.4.13
   ATP + Glycine + 5-Phospho-beta-D-ribosylamine <-> ADP + N1-(5-Phospho-D-ribosyl)glycinamide + H+ + Phosphate  (cytosol)
   Genes: k141_18_18 or k141_18_21

15. GAR transformylase-T, EC 2.1.2.-
   ATP + Formate + N1-(5-Phospho-D-ribosyl)glycinamide -> ADP + N2-Formyl-N1-(5-phospho-D-ribosyl)glycinamide + H+ + Phosphate  (cytosol)
   Genes: k141_18_19 or k141_47_37

16. Aspartate carbamoyltransferase, EC 2.1.3.2
   L-Aspartate + Carbamoyl phosphate -> N-Carbamoyl-L-aspartate + H+ + Phosphate  (cytosol)
   Genes: k141_3_10 or k141_3_3 or (k141_3_12 and k141_3_3)

17. Dihydroorotase, EC 3.5.2.3
   (S)-Dihydroorotate + H2O <-> N-Carbamoyl-L-aspartate + H+  (cytosol)
   Genes: k141_3_12 or k141_3_3

18. CTP synthase (glutamine), EC 6.3.4.2
   ATP + L-Glutamine + H2O + UTP -> ADP + CTP + L-Glutamate + 2 H+ + Phosphate  (cytosol)
   Genes: k141_16_67

19. Dihydoorotic acid dehydrogenase (quinone8)
   (S)-Dihydroorotate + Ubiquinone-8 -> Orotate + Ubiquinol-8  (cytosol)
   Genes: k141_3_149 or k141_3_9 or (k141_3_8 and k141_3_9)

20. Dihydroorotic acid (menaquinone-8)
   (S)-Dihydroorotate + Menaquinone 8 -> Menaquinol 8 + Orotate  (cytosol)
   Genes: k141_3_149 or (k141_3_8 and k141_3_9)

21. Dihydoorotic acid dehydrogenase  irreversible, EC 1.3.99.11
   (S)-Dihydroorotate + O2 -> Hydrogen peroxide + Orotate  (cytosol)
   Genes: k141_3_149 or (k141_3_8 and k141_3_9)

22. IMP dehydrogenase, EC 1.1.1.205
   H2O + IMP + NAD+ -> H+ + NADH + Xanthosine 5'-phosphate  (cytosol)
   Genes: k141_70_18

23. GMP synthase, EC 6.3.5.2
   ATP + Ammonium + Xanthosine 5'-phosphate -> AMP + GMP + 2 H+ + Diphosphate  (cytosol)
   Genes: k141_70_19

24. Guanylate kinase  GMPdATP, EC 2.7.4.8
   DATP + GMP <-> DADP + GDP  (cytosol)
   Genes: k141_31_162

25. GMP synthase, EC 6.3.5.2
   ATP + L-Glutamine + H2O + Xanthosine 5'-phosphate -> AMP + L-Glutamate + GMP + 2 H+ + Diphosphate  (cytosol)
   Genes: k141_70_19

26. Orotidine-5'-phosphate decarboxylase, EC 4.1.1.23
   H+ + Orotidine 5'-phosphate -> CO2 + UMP  (cytosol)
   Genes: k141_3_7

27. Phosphoribosylaminoimidazolesuccinocarboxamide synthase, EC 6.3.2.6
   5-amino-1-(5-phospho-D-ribosyl)imidazole-4-carboxylate + L-Aspartate + ATP -> (S)-2-[5-Amino-1-(5-phospho-D-ribosyl)imidazole-4-carboxamido]succinate + ADP + H+ + Phosphate  (cytosol)
   Genes: k141_18_16

28. YUMP synthetase
   Alpha-D-Ribose 5-phosphate + Uracil <-> H2O + Pseudouridine 5 phosphate  (cytosol)
   Genes: k141_37_14 or k141_41_164 or (k141_41_164 and k141_45_16)

Subsystem: Purine and Pyrimidine Biosynthesis